Folate Metabolism in an organism or community that the file does not name
Subsystem of S_parasanguinis (behzadk/ParaGEM), a genome-scale metabolic model of an organism or community that the file does not name. It holds 15 reactions and 10 genes.
The model file names no subsystems; reactions are grouped by the subsystem or pathway that their identifiers have in BiGG, VMH, KEGG or MetaCyc, so a group may be only a fragment of its pathway.

reaction | equation | compartment | EC | gene rule | PMID
Formimidoyltransferase cyclodeaminase reversible | 2 H+ + 5forthf c -> 5,10-Methenyltetrahydrofolate + Ammonium | cytosol | 4.3.1.4 | - | -
Methenyltetrahydrofolate cyclohydrolase | H2O + 5,10-Methenyltetrahydrofolate <-> 10-Formyltetrahydrofolate + H+ | cytosol | 3.5.4.9 | AEH55105_1 or AEH55492_1 or AEH56181_1 | -
Methylenetetrahydrofolate dehydrogenase (NADP) | 5,10-Methylenetetrahydrofolate + NADP+ <-> 5,10-Methenyltetrahydrofolate + NADPH | cytosol | 1.5.1.5 | AEH55105_1 | -
Tetrahydrofolate aminomethyltransferase | H2O + 5,10-Methenyltetrahydrofolate -> 5-Formyltetrahydrofolate + H+ | cytosol | 2.1.2.10 | AEH55523_1 | -
Aminomethyltransferase | 5-Formyltetrahydrofolate + H+ -> H2O + 5,10-Methenyltetrahydrofolate | cytosol | 2.1.2.10 | AEH56364_1 | -
5 formethyltetrahydrofolate cyclo ligase | 5-Formyltetrahydrofolate + ATP -> ADP + 5,10-Methenyltetrahydrofolate + Phosphate | cytosol | 6.3.3.2 | AEH56364_1 | -
5-Formyltetrahydrofolate | 5-Formyltetrahydrofolate + L-Glutamate + H+ -> 5,6,7,8-Tetrahydrofolate + N-Formyl-L-glutamate | cytosol | 2.1.2.5 | AEH56180_1 | -
Formate-tetrahydrofolate ligase | ATP + Formate + 5,6,7,8-Tetrahydrofolate -> 10-Formyltetrahydrofolate + ADP + Phosphate | cytosol | 6.3.4.3 | AEH56182_1 | -
Formimidoyltransferase cyclodeaminase | L-Glutamate + 5forthf c <-> H+ + 5,6,7,8-Tetrahydrofolate + N-Formimidoyl-L-glutamate | cytosol | 4.3.1.4 | AEH56180_1 | -
Glycolaldehyde dehydrogenase | Glycolaldehyde + H2O + NAD+ -> Glycolate + 2 H+ + NADH | cytosol | 1.2.1.21 | - | -
2-amino-4-hydroxy-6-hydroxymethyldihydropteridine diphosphokinase | ATP + 2 Amino 4 hydroxy 6 hydroxymethyl 7 8 dihydropteridine -> AMP + H+ + 2 Amino 4 hydroxy 6 hydroxymethyl 7 8 dihydropteridine diphosphate C7H8N5O8P2 | cytosol | - | AEH56699_1 | -
Dihydropteroate synthase | 4-Aminobenzoate + 2 Amino 4 hydroxy 6 hydroxymethyl 7 8 dihydropteridine diphosphate C7H8N5O8P2 -> Dihydropteroate + Diphosphate | cytosol | 2.5.1.15 | AEH56696_1 | -
5,10-methylenetetrahydrofolate reductase (NADH) | 2 H+ + 5,10-Methylenetetrahydrofolate + NADH -> 5-Methyltetrahydrofolate + NAD+ | cytosol | 1.5.1.20 | AEH56188_1 | -
5,10-methylenetetrahydrofolate reductase (NADH) | H+ + 5,10-Methylenetetrahydrofolate + NADH -> 5-Methyltetrahydrofolate + NAD+ | cytosol | 1.5.1.20 | AEH56188_1 | -
5 10 methylenetetrahydrofolatereductase  NADPH | 2 H+ + 5,10-Methylenetetrahydrofolate + NADPH -> 5-Methyltetrahydrofolate + NADP+ | cytosol | 1.5.1.20 | AEH56188_1 | -